2022527.0 (lanl/friendlyNets): Peptidoglycan biosynthesis
Organism: Prevotella sp. 885
6 reactions and 5 genes.
The model file names no subsystems; reactions are grouped by the subsystem or pathway that their identifiers have in BiGG, VMH, KEGG or MetaCyc, so a group may be only a fragment of its pathway.

1. UDP-N-acetylmuramoyl-L-alanyl-D-glutamyl-L-lysine:alanyl-D-alanine (rxn03141_c0), EC 6.3.2.10
   Ala-Ala + UDP-N-acetylmuramoyl-L-alanyl-gamma-D-glutamyl-L-lysine + ATP => ADP + Phosphate + H+ + UDPMurAc(oyl-L-Ala-D-gamma-Glu-L-Lys-D-Ala-D-Ala)  (cytosol)
   Genes: WP_094879385.1 or WP_094881463.1

2. UDPMurAc(oyl-L-Ala-D-gamma-Glu-L-Lys-D-Ala-D-Ala):undecaprenyl-phosphate phospho-N-acetylmuramoyl-pentapeptide-transferase (rxn03903_c0), EC 2.7.8.13
   Undecaprenylphosphate + UDPMurAc(oyl-L-Ala-D-gamma-Glu-L-Lys-D-Ala-D-Ala) <=> MurAc(oyl-L-Ala-D-gamma-Glu-L-Lys-D-Ala-D-Ala)-diphospho- undecaprenol + UMP  (cytosol)
   Genes: WP_094879294.1

3. UDP-N-acetylmuramoyl-L-alanyl-gamma-D-glutamyl-meso-2,6-diaminopimeloyl-D-alanyl-D-alanine:undecaprenyl-phosphate phospho-N-acetylmuramoyl-pentapeptide-transferase (rxn03904_c0), EC 2.7.8.13
   UDP-N-acetylmuramoyl-L-alanyl-D-glutamyl-6-carboxy-L-lysyl-D-alanyl- D-alanine + Undecaprenylphosphate <=> UMP + Undecaprenyl-diphospho-N-acetylmuramoyl-L-alanyl-D-glutamyl-meso-2-6-diaminopimeloyl-D-alanyl-D-alanine  (cytosol)
   Genes: WP_094879294.1

4. UDP-N-acetyl-D-glucosamine:undecaprenyl-diphospho-N-acetylmuramoyl-L-alanyl-gamma-D-glutamyl-meso-2,6-diaminopimeloyl-D-alanyl-D-alanine 4-beta-N-acetylglucosaminlytransferase (rxn03408_c0), EC 2.4.1.227
   UDP-N-acetylglucosamine + Undecaprenyl-diphospho-N-acetylmuramoyl-L-alanyl-D-glutamyl-meso-2-6-diaminopimeloyl-D-alanyl-D-alanine <=> UDP + Undecaprenyl-diphospho-N-acetylmuramoyl--N-acetylglucosamine-L-ala-D-glu-meso-2-6-diaminopimeloyl-D-ala-D-ala  (cytosol)
   Genes: WP_094879291.1

5. UDP-N-acetyl-D-glucosamine:N-acetyl-alpha-D-muramyl(oyl-L-Ala-gamma-D-Glu-L-Lys-D-Ala-D-Ala)-diphosphoundecaprenol 4-beta-N-acetylglucosaminlytransferase (rxn03933_c0), EC 2.4.1.227
   UDP-N-acetylglucosamine + MurAc(oyl-L-Ala-D-gamma-Glu-L-Lys-D-Ala-D-Ala)-diphospho- undecaprenol <=> Undecaprenyl-diphospho-N-acetylmuramoyl-(N-acetylglucosamine)-L-alanyl-gamma-D-glutamyl-L-lysyl-D-alanyl-D-alanine + UDP  (cytosol)
   Genes: WP_094879291.1

6. Undecaprenyl-diphosphate phosphohydrolase (rxn03901_c0), EC 3.6.1.27
   H2O + Bactoprenyl diphosphate => Phosphate + 2 H+ + Undecaprenylphosphate  (cytosol)
   Genes: WP_094881910.1